BPE_RA3 (Devlin-Moyer/macaw): Chlorocyclohexane and chlorobenzene degradation
Organism: an organism or community that the file does not name
9 reactions and 4 genes.

reaction | equation | compartment | EC | gene rule | PMID
4-Carboxymethylenebut-2-en-4-olide lactonohydrolase | H2O + cis-4-Carboxymethylenebut-2-en-4-olide ⇌ 2-Maleylacetate | system | 3.1.1.45 | BP2713 or BP1256 | -
4-carboxymethylenebut-2-en-4-olide lactonohydrolase | H2O + trans-4-Carboxymethylenebut-2-en-4-olide ⇌ 2-Maleylacetate | system | 3.1.1.45 | BP2713 or BP1256 | -
Chloroacetic acid halidohydrolase | H2O + Chloroacetic acid ⇌ Glycolate + Hydrochloric acid | system | 3.8.1.2, 3.8.1.3 | BP2017 | -
rxn03719 | Oxygen + 2-Oxoglutarate + 2,4-Dichlorophenoxyacetate ⇌ CO2 + Succinate + Glyoxylate + 2,4-Dichlorophenol | system | 1.14.11.- | BP1665 | -
rxn03786 | Oxygen + 2-Oxoglutarate + 4-Chlorophenoxyacetate ⇌ CO2 + Succinate + Glyoxylate + 4-Chlorophenol | system | 1.14.11.- | BP1665 | -
Protoanemonin lactonohydrolase | H2O + Protoanemonin ⇌ cis-Acetylacrylate | system | 3.1.1.45 | BP2713 or BP1256 | -
rxn03801 | H2O + cis-2-Chloro-4-carboxymethylenebut-2-en-1,4-olide ⇌ 2-Chloromaleylacetate | system | 3.1.1.45 | BP2713 or BP1256 | -
4-carboxymethylenebut-2-en-4-olide lactonohydrolase | H2O + 2,5-Dichloro-carboxymethylenebut-2-en-4-olide ⇌ 2,5-Dichloro-4-oxohex-2-enedioate | system | 3.1.1.45 | BP2713 or BP1256 | -
2,3,5-trichlorodienelactone lactonohydrolase | H2O + 2,3,5-Trichlorodienelactone ⇌ 2,3,5-Trichloromaleylacetate | system | 3.1.1.45 | BP2713 or BP1256 | -